Pathway: Peptidoglycan biosynthesis - Pseudomonas sp. MRSN12121
KEGG pathway psem00550
Organism: Pseudomonas sp. MRSN12121 (Prokaryotes > Bacteria > other Gammaproteobacteria > Pseudomonas)
Projected from a reference pathway through KEGG orthologs, so not all of it need apply to this organism.
Class: Metabolism > Glycan biosynthesis and metabolism

Peptidoglycan is a macromolecule made of long aminosugar strands cross-linked by short peptides. It forms the cell wall in bacteria surrounding the cytoplasmic membrane. The glycan strands are typically comprised of repeating N-acetylglucosamine (GlcNAc) and N-acetylmuramic acid (MurNAc) disaccharides. Each MurNAc is linked to a peptide of three to five amino acid residues. Disaccharide subunits are first assembled on the cytoplasmic side of the bacterial membrane on a polyisoprenoid anchor (lipid I and II). Polymerization of disaccharide subunits by transglycosylases and cross-linking of glycan strands by transpeptidases occur on the other side of the membrane. Bacterial cell wall biosynthesis inhibitors form a major class of antibiotics.

Reactions
* UDP-N-acetyl-alpha-D-glucosamine => UDP-N-acetyl-3-(1-carboxyvinyl)-D-glucosamine. Phosphoenolpyruvate + UDP-N-acetyl-alpha-D-glucosamine <=> UDP-N-acetyl-3-(1-carboxyvinyl)-D-glucosamine + Orthophosphate (R00660, EC 2.5.1.7). Catalysed by UDP-N-acetylglucosamine 1-carboxyvinyltransferase: TO66_04765.
* UDP-N-acetyl-3-(1-carboxyvinyl)-D-glucosamine => UDP-N-acetylmuramate. UDP-N-acetylmuramate + NAD+ <=> UDP-N-acetyl-3-(1-carboxyvinyl)-D-glucosamine + NADH + H+ (R03191, EC 1.3.1.98). Catalysed by UDP-N-acetylmuramate dehydrogenase: TO66_08900.
* UDP-N-acetylmuramate => UDP-N-acetylmuramoyl-L-alanine. ATP + UDP-N-acetylmuramate + L-Alanine <=> ADP + Orthophosphate + UDP-N-acetylmuramoyl-L-alanine (R03193, EC 6.3.2.8). Catalysed by UDP-N-acetylmuramate--alanine ligase: murC (TO66_25705).
* UDP-N-acetylmuramoyl-L-alanine => UDP-N-acetylmuramoyl-L-alanyl-D-glutamate. ATP + UDP-N-acetylmuramoyl-L-alanine + D-Glutamate <=> ADP + Orthophosphate + UDP-N-acetylmuramoyl-L-alanyl-D-glutamate (R02783, EC 6.3.2.9). Catalysed by UDP-N-acetylmuramoylalanine--D-glutamate ligase: murD (TO66_25720).
* UDP-N-acetylmuramoyl-L-alanyl-gamma-D-glutamyl-L-lysine + D-Alanyl-D-alanine => UDPMurNAc(oyl-L-Ala-D-gamma-Glu-L-Lys-D-Ala-D-Ala). ATP + UDP-N-acetylmuramoyl-L-alanyl-gamma-D-glutamyl-L-lysine + D-Alanyl-D-alanine <=> ADP + Orthophosphate + UDPMurNAc(oyl-L-Ala-D-gamma-Glu-L-Lys-D-Ala-D-Ala) (R04573, EC 6.3.2.10). Catalysed by UDP-N-acetylmuramoyl-tripeptide--D-alanyl-D-alanine ligase: TO66_25730.
* UDPMurNAc(oyl-L-Ala-D-gamma-Glu-L-Lys-D-Ala-D-Ala) + di-trans,poly-cis-Undecaprenyl phosphate => MurAc(oyl-L-Ala-D-gamma-Glu-L-Lys-D-Ala-D-Ala)-diphospho-undecaprenol. UDPMurNAc(oyl-L-Ala-D-gamma-Glu-L-Lys-D-Ala-D-Ala) + di-trans,poly-cis-Undecaprenyl phosphate <=> UMP + MurAc(oyl-L-Ala-D-gamma-Glu-L-Lys-D-Ala-D-Ala)-diphospho-undecaprenol (R05629, EC 2.7.8.13). Catalysed by phospho-N-acetylmuramoyl-pentapeptide-transferase: TO66_25725.
* MurAc(oyl-L-Ala-D-gamma-Glu-L-Lys-D-Ala-D-Ala)-diphospho-undecaprenol => Undecaprenyl-diphospho-N-acetylmuramoyl-(N-acetylglucosamine)-L-alanyl-gamma-D-glutamyl-L-lysyl-D-alanyl-D-alanine. MurAc(oyl-L-Ala-D-gamma-Glu-L-Lys-D-Ala-D-Ala)-diphospho-undecaprenol + UDP-N-acetyl-alpha-D-glucosamine <=> Undecaprenyl-diphospho-N-acetylmuramoyl-(N-acetylglucosamine)-L-alanyl-gamma-D-glutamyl-L-lysyl-D-alanyl-D-alanine + UDP (R05662, EC 2.4.1.227). Catalysed by UDP-N-acetylglucosamine--N-acetylmuramyl-(pentapeptide) pyrophosphoryl-undecaprenol N-acetylglucosamine transferase: murG (TO66_25710).
* UDP-N-acetylmuramoyl-L-alanyl-D-glutamate => UDP-N-acetylmuramoyl-L-alanyl-gamma-D-glutamyl-meso-2,6-diaminopimelate. ATP + UDP-N-acetylmuramoyl-L-alanyl-D-glutamate + meso-2,6-Diaminoheptanedioate <=> ADP + Orthophosphate + UDP-N-acetylmuramoyl-L-alanyl-gamma-D-glutamyl-meso-2,6-diaminopimelate (R02788, EC 6.3.2.13). Catalysed by UDP-N-acetylmuramoyl-L-alanyl-D-glutamate--2,6-diaminopimelate ligase: TO66_25735.
* UDP-N-acetylmuramoyl-L-alanyl-gamma-D-glutamyl-meso-2,6-diaminopimelate + D-Alanyl-D-alanine => UDP-N-acetylmuramoyl-L-alanyl-D-glutamyl-6-carboxy-L-lysyl-D-alanyl-D-alanine. ATP + UDP-N-acetylmuramoyl-L-alanyl-gamma-D-glutamyl-meso-2,6-diaminopimelate + D-Alanyl-D-alanine <=> ADP + Orthophosphate + UDP-N-acetylmuramoyl-L-alanyl-D-glutamyl-6-carboxy-L-lysyl-D-alanyl-D-alanine (R04617, EC 6.3.2.10). Catalysed by UDP-N-acetylmuramoyl-tripeptide--D-alanyl-D-alanine ligase: TO66_25730.
* UDP-N-acetylmuramoyl-L-alanyl-D-glutamyl-6-carboxy-L-lysyl-D-alanyl-D-alanine + di-trans,poly-cis-Undecaprenyl phosphate => Undecaprenyl-diphospho-N-acetylmuramoyl-L-alanyl-D-glutamyl-meso-2,6-diaminopimeloyl-D-alanyl-D-alanine. UDP-N-acetylmuramoyl-L-alanyl-D-glutamyl-6-carboxy-L-lysyl-D-alanyl-D-alanine + di-trans,poly-cis-Undecaprenyl phosphate <=> UMP + Undecaprenyl-diphospho-N-acetylmuramoyl-L-alanyl-D-glutamyl-meso-2,6-diaminopimeloyl-D-alanyl-D-alanine (R05630, EC 2.7.8.13). Catalysed by phospho-N-acetylmuramoyl-pentapeptide-transferase: TO66_25725.
* Undecaprenyl-diphospho-N-acetylmuramoyl-L-alanyl-D-glutamyl-meso-2,6-diaminopimeloyl-D-alanyl-D-alanine => Undecaprenyl-diphospho-N-acetylmuramoyl-(N-acetylglucosamine)-L-alanyl-D-glutamyl-meso-2,6-diaminopimeloyl-D-alanyl-D-alanine. Undecaprenyl-diphospho-N-acetylmuramoyl-L-alanyl-D-glutamyl-meso-2,6-diaminopimeloyl-D-alanyl-D-alanine + UDP-N-acetyl-alpha-D-glucosamine <=> Undecaprenyl-diphospho-N-acetylmuramoyl-(N-acetylglucosamine)-L-alanyl-D-glutamyl-meso-2,6-diaminopimeloyl-D-alanyl-D-alanine + UDP (R05032, EC 2.4.1.227). Catalysed by UDP-N-acetylglucosamine--N-acetylmuramyl-(pentapeptide) pyrophosphoryl-undecaprenol N-acetylglucosamine transferase: murG.
* UDP-N-acetyl-3-(1-carboxyvinyl)-D-glucosamine => UDP-N-acetylmuramate. UDP-N-acetylmuramate + NADP+ <=> UDP-N-acetyl-3-(1-carboxyvinyl)-D-glucosamine + NADPH + H+ (R03192, EC 1.3.1.98). Catalysed by UDP-N-acetylmuramate dehydrogenase: TO66_08900.
* D-Alanine <=> D-Alanyl-D-alanine. ATP + 2 D-Alanine <=> ADP + Orthophosphate + D-Alanyl-D-alanine (R01150, EC 6.3.2.4). Catalysed by D-alanine-D-alanine ligase: TO66_25700, TO66_26390.
* trans,trans-Farnesyl diphosphate => di-trans,poly-cis-Undecaprenyl diphosphate. trans,trans-Farnesyl diphosphate + 8 Isopentenyl diphosphate <=> di-trans,poly-cis-Undecaprenyl diphosphate + 8 Diphosphate (R06447, EC 2.5.1.31). Catalysed by undecaprenyl diphosphate synthase: TO66_05915.
* di-trans,poly-cis-Undecaprenyl diphosphate => di-trans,poly-cis-Undecaprenyl phosphate. di-trans,poly-cis-Undecaprenyl diphosphate + H2O <=> di-trans,poly-cis-Undecaprenyl phosphate + Orthophosphate (R05627, EC 3.6.1.27). Catalysed by undecaprenyl-diphosphatase: TO66_14770.

Other genes on the map
* mtgA (TO66_29600): peptidoglycan transglycosylase [K03814; EC 2.4.99.28]
* TO66_02165: peptidase [K05366; EC 2.4.99.28, 3.4.16.4]
* TO66_26675: penicillin-binding protein [K05365; EC 2.4.99.28, 3.4.16.4]
* TO66_03265: penicillin-binding protein 1C [K05367; EC 2.4.99.28]
* TO66_25715: cell division protein FtsW [K03588; EC 2.4.99.28]
* TO66_27620: rod shape-determining protein RodA [K05837; EC 2.4.99.28]
* TO66_21795: penicillin-binding protein 2 [K05515; EC 3.4.16.4]
* TO66_27625: penicillin-binding protein 2 [K05515; EC 3.4.16.4]
* TO66_25740: cell division protein [K03587; EC 3.4.16.4]
* TO66_27605: D-alanyl-D-alanine carboxypeptidase [K07258; EC 3.4.16.4]
* TO66_05050: penicillin-binding protein [K07259; EC 3.4.16.4, 3.4.21.-]
* TO66_09665: D-alanyl-D-alanine carboxypeptidase [K07259; EC 3.4.16.4, 3.4.21.-]
